De Novo Triacylglycerol Biosynthesis TG(i-20:0/a-15:0/i-19:0) (SMP0111177, PW112220)

Organism: Bos taurus
Category: Metabolic
Propagated by homology from PW041172

Summary:
A triglyceride (TG, triacylglycerol, TAG, or triacylglyceride) is an ester derived from glycerol and three fatty acids. Triglycerides are the main constituents of body fat in humans and other animals, as well as vegetable fat. They are also present in the blood to enable the bidirectional transference of adipose fat and blood glucose from the liver, and are a major component of human skin oils (Wikipedia). De novo biosynthesis of triglycerides is also known as the phosphatidic acid pathway, and it is mainly associated with the liver and adipose tissue. All membrane-localized enzymes are coloured dark green in the image. First, dihydroxyacetone phosphate (or glycerone phosphate) from glycolysis is used by the cytosolic enzyme glycerol-3-phosphate dehydrogenase [NAD(+)] to synthesize sn-glycerol 3-phosphate. Second, the mitochondrial outer membrane enzyme glycerol-3-phosphate acyltransferase esterifies an acyl-group to the sn-1 position of sn-glycerol 3-phosphate to form 1-acyl-sn-glycerol 3-phosphate (lysophosphatidic acid or LPA). The next three steps are localized to the endoplasmic reticulum membrane. The enzyme 1-acyl-sn-glycerol-3-phosphate acyltransferase converts LPA into phosphatidic acid (1,2-diacyl-sn-glycerol 3-phosphate) by esterifying an acyl-group to the sn-2 position of the glycerol backbone. Next, magnesium-dependent phosphatidate phosphatase catalyzes the conversion of phosphatidic acid into diacylglycerol. Last, the enzyme diacylglycerol O-acyltransferase synthesizes triacylglycerol from diacylglycerol and a fatty acyl-CoA.

Proteins:
Glycerol-3-phosphate dehydrogenase [NAD(+)], cytoplasmic (GPD1, Q5EA88); Dihydroxyacetone phosphate acyltransferase (GNPAT, A4IF87); Lipin 1 (LPIN1, E1BPE8); Diacylglycerol O-acyltransferase 1 (DGAT1, Q8MK44); 1-acyl-sn-glycerol-3-phosphate acyltransferase alpha (AGPAT1, Q95JH2)

Metabolites:
Anteisopentadecanoyl-CoA; Coenzyme A; DG(i-20:0/a-15:0/0:0); Dihydroxyacetone phosphate; Glycerol 3-phosphate; Hydrogen Ion; Isoeicosanoyl-CoA; Isononadecanoyl-CoA; LPA(i-20:0/0:0); NAD; NADH; PA(i-20:0/a-15:0); Phosphate; TG(i-20:0/a-15:0/i-19:0); Water

Steps:
1. NADH + Dihydroxyacetone phosphate + Hydrogen Ion => NAD + Glycerol 3-phosphate; catalysed by Glycerol-3-phosphate dehydrogenase [NAD(+)], cytoplasmic (GPD1)
2. Isoeicosanoyl-CoA + Glycerol 3-phosphate => Coenzyme A + LPA(i-20:0/0:0); catalysed by Dihydroxyacetone phosphate acyltransferase (GNPAT)
3. Transport: LPA(i-20:0/0:0) [Mitochondrial Outer Membrane] => LPA(i-20:0/0:0) [Endoplasmic Reticulum Membrane]
4. Anteisopentadecanoyl-CoA + LPA(i-20:0/0:0) => Coenzyme A + PA(i-20:0/a-15:0); catalysed by 1-acyl-sn-glycerol-3-phosphate acyltransferase alpha (AGPAT1)
5. Water + PA(i-20:0/a-15:0) => DG(i-20:0/a-15:0/0:0) + Phosphate; catalysed by Lipin 1 (LPIN1)
6. DG(i-20:0/a-15:0/0:0) + Isononadecanoyl-CoA => Coenzyme A + TG(i-20:0/a-15:0/i-19:0); catalysed by Diacylglycerol O-acyltransferase 1 (DGAT1)

Linked pathways:
Glycolysis via Dihydroxyacetone phosphate

References:
PMID 8944226